One subsystem of 273121.8 (emmamglass/PATHGENN), a genome-scale metabolic model of Wolinella succinogenes DSM 1740: 8 reactions and 19 genes.
The model file names no subsystems; reactions are grouped by the subsystem or pathway that their identifiers have in BiGG, VMH, KEGG or MetaCyc, so a group may be only a fragment of its pathway.
Gene identifiers with a prefix, such as wsu:WS2133, appear to be sequence matches in KEGG and can belong to other species.

- 2-Phosphoglycolate + H2O → Phosphate + Glycolate in the cytosol. Phosphoglycolate Phosphatase, Glyoxysomal (EC 3.1.3.18), encoded by wsu:WS2133.
- Glycolate + O2 → Glyoxalate + H2O2 in the cytosol. (S)-2-Hydroxy-Acid Oxidase (EC 1.1.3.15), encoded by wsu:WS1750 or wsu:WS0267 or bts:Btus_1991.
- NAD + Glycolate ⇌ NADH + Glyoxalate + H+ in the cytosol. Glycolate dehydrogenase (NAD) (EC 1.1.1.26, 1.1.1.29, 1.1.99.14), encoded by hty:BN2458_PEG0623.
- H2O + 10-Formyltetrahydrofolate ⇌ Formate + H+ + Tetrahydrofolate in the cytosol. Formyltetrahydrofolate Hydrolase (EC 3.5.1.10), encoded by wsu:WS1475.
- Formate + NAD → NADH + CO2 in the cytosol. Nad+ Oxidoreductase (EC 1.17.1.9, 1.2.1.2), encoded by wsu:WS0578 or wsu:WS0028 or wsu:WS0126 or sutt:SUTMEG_01470 or wsu:WS1146 or wsu:WS0579 or wsu:WS0733 or wsu:WS0029 or wsu:WS0027.
- NAD + Glycine + Tetrahydrofolate ⇌ NADH + CO2 + NH3 + 5-10-Methylenetetrahydrofolate in the cytosol. Aminomethyltransferase (EC 1.4.4.2, 1.8.1.4, 2.1.2.10), encoded by let:O77CONTIG1_04437.
- Tartrate → H2O + Oxaloacetate in the cytosol. (R,R)-Tartrate Hydro-Lyase (Oxaloacetate-Forming) (EC 4.2.1.32), encoded by wsu:WS1529 or wsu:WS1530.
- 2 H2O2 → 2 H2O + O2 in the cytosol. CAT (EC 1.11.1.21, 1.11.1.6), encoded by rsa:RSal33209_0845.

Genes: wsu:WS0578, wsu:WS0028, wsu:WS0126, sutt:SUTMEG_01470, wsu:WS1146, wsu:WS0579, wsu:WS0733, wsu:WS0029, wsu:WS0027, wsu:WS1750, wsu:WS0267, bts:Btus_1991, let:O77CONTIG1_04437, wsu:WS2133, wsu:WS1475, wsu:WS1529, wsu:WS1530, rsa:RSal33209_0845, hty:BN2458_PEG0623

Subsystem: Glyoxylate and dicarboxylate metabolism